R. opacus PD630 (LBLQMM/RhodococcusGSM): Purine and Pyrimidine Biosynthesis
Organism: an organism or community that the file does not name
24 reactions and 31 genes.
The model file names no subsystems; reactions are grouped by the subsystem or pathway that their identifiers have in BiGG, VMH, KEGG or MetaCyc, so a group may be only a fragment of its pathway.

reaction | equation | compartment | EC | gene rule | PMID
Adenylosuccinate synthase | L-Aspartate + GTP + IMP -> N6-(1,2-Dicarboxyethyl)-AMP + GDP + 2 H+ + Phosphate | cytosol | 6.3.4.4 | WP_005238467.1 or WP_187300172.1 | -
Adenylsuccinate lyase | N6-(1,2-Dicarboxyethyl)-AMP <-> AMP + Fumarate | cytosol | 4.3.2.2 | WP_005244448.1 or WP_005249233.1 | -
Adenylosuccinate lyase | (S)-2-[5-Amino-1-(5-phospho-D-ribosyl)imidazole-4-carboxamido]succinate <-> 5-Amino-1-(5-Phospho-D-ribosyl)imidazole-4-carboxamide + Fumarate | cytosol | 4.3.2.2 | WP_005244448.1 or WP_005249233.1 | -
Phosphoribosylaminoimidazolecarboxamide formyltransferase | 10-Formyltetrahydrofolate + 5-Amino-1-(5-Phospho-D-ribosyl)imidazole-4-carboxamide <-> 5-Formamido-1-(5-phospho-D-ribosyl)imidazole-4-carboxamide + 5,6,7,8-Tetrahydrofolate | cytosol | 2.1.2.3 | WP_005238563.1 | -
IMP cyclohydrolase | H2O + IMP <-> 5-Formamido-1-(5-phospho-D-ribosyl)imidazole-4-carboxamide | cytosol | 2.1.2.3, 3.5.4.10 | WP_005238563.1 | -
Phosphoribosylglycinamide formyltransferase | 10-Formyltetrahydrofolate + N1-(5-Phospho-D-ribosyl)glycinamide <-> N2-Formyl-N1-(5-phospho-D-ribosyl)glycinamide + H+ + 5,6,7,8-Tetrahydrofolate | cytosol | 2.1.2.2 | WP_025432095.1 | -
Phosphoribosylformylglycinamidine synthase | ATP + N2-Formyl-N1-(5-phospho-D-ribosyl)glycinamide + L-Glutamine + H2O -> ADP + 2-(Formamido)-N1-(5-phospho-D-ribosyl)acetamidine + L-Glutamate + H+ + Phosphate | cytosol | 6.3.5.3 | WP_005249338.1 or (WP_005244391.1 and WP_005244404.1) | -
Phosphoribosylaminoimidazole synthase | ATP + 2-(Formamido)-N1-(5-phospho-D-ribosyl)acetamidine -> ADP + 5-amino-1-(5-phospho-D-ribosyl)imidazole + 2 H+ + Phosphate | cytosol | 6.3.3.1 | WP_005244377.1 | -
Phosphoribosylaminoimidazole carboxylase | 5-amino-1-(5-phospho-D-ribosyl)imidazole + ATP + Bicarbonate -> 5-phosphoribosyl-5-carboxyaminoimidazole + ADP + H+ + Phosphate | cytosol | 6.3.4.18 | WP_005243340.1 | -
Phosphoribosylaminoimidazole carboxylase (mutase rxn) | 5-amino-1-(5-phospho-D-ribosyl)imidazole-4-carboxylate <-> 5-phosphoribosyl-5-carboxyaminoimidazole | cytosol | 5.4.99.18 | WP_005243340.1 | -
Aspartate carbamoyltransferase | L-Aspartate + Carbamoyl phosphate -> N-Carbamoyl-L-aspartate + H+ + Phosphate | cytosol | 2.1.3.2 | WP_025432522.1 | -
Dihydroorotase | (S)-Dihydroorotate + H2O <-> N-Carbamoyl-L-aspartate + H+ | cytosol | 3.5.2.3 | WP_037179235.1 | -
CTP synthase (glutamine) | ATP + L-Glutamine + H2O + UTP -> ADP + CTP + L-Glutamate + 2 H+ + Phosphate | cytosol | 6.3.4.2 | WP_025432832.1 | -
Dihydoorotic acid dehydrogenase (quinone8) | (S)-Dihydroorotate + Ubiquinone-8 -> Orotate + Ubiquinol-8 | cytosol | - | WP_005256369.1 | -
Orotate phosphoribosyltransferase | Orotidine 5'-phosphate + Diphosphate <-> Orotate + 5-Phospho-alpha-D-ribose 1-diphosphate | cytosol | 2.4.2.10 | WP_005238397.1 | -
Glutamine phosphoribosyldiphosphate amidotransferase | L-Glutamine + H2O + 5-Phospho-alpha-D-ribose 1-diphosphate -> L-Glutamate + Diphosphate + 5-Phospho-beta-D-ribosylamine | cytosol | 2.4.2.14 | WP_005247515.1 or WP_005250834.1 or WP_005254820.1 | -
Phosphoribosylglycinamide synthase | ATP + Glycine + 5-Phospho-beta-D-ribosylamine <-> ADP + N1-(5-Phospho-D-ribosyl)glycinamide + H+ + Phosphate | cytosol | 6.3.4.13 | WP_025431855.1 | -
GAR transformylase-T | ATP + Formate + N1-(5-Phospho-D-ribosyl)glycinamide -> ADP + N2-Formyl-N1-(5-phospho-D-ribosyl)glycinamide + H+ + Phosphate | cytosol | 2.1.2, 2.1.2.- | WP_037183117.1 | -
Dihydroorotic acid (menaquinone-8) | (S)-Dihydroorotate + Menaquinone 8 -> Menaquinol 8 + Orotate | cytosol | - | WP_005256369.1 | -
IMP dehydrogenase | H2O + IMP + NAD+ -> H+ + NADH + Xanthosine 5'-phosphate | cytosol | 1.1.1.205 | WP_005244633.1 or WP_005246355.1 or (WP_005239781.1 and WP_005239789.1 and WP_005246071.1) | -
GMP synthase | ATP + Ammonium + Xanthosine 5'-phosphate -> AMP + GMP + 2 H+ + Diphosphate | cytosol | 6.3.5.2 | WP_005238105.1 | -
GMP synthase | ATP + L-Glutamine + H2O + Xanthosine 5'-phosphate -> AMP + L-Glutamate + GMP + 2 H+ + Diphosphate | cytosol | 6.3.5.2 | WP_005238105.1 or WP_005239791.1 | -
Orotidine-5'-phosphate decarboxylase | H+ + Orotidine 5'-phosphate -> CO2 + UMP | cytosol | 4.1.1.23 | WP_005241723.1 or WP_187300215.1 | -
Phosphoribosylaminoimidazolesuccinocarboxamide synthase | 5-amino-1-(5-phospho-D-ribosyl)imidazole-4-carboxylate + L-Aspartate + ATP -> (S)-2-[5-Amino-1-(5-phospho-D-ribosyl)imidazole-4-carboxamido]succinate + ADP + H+ + Phosphate | cytosol | 6.3.2.6 | WP_005244419.1 | -